One subsystem of bin2.mdl (vicru93/Community-scale-metabolic-modelling-in-AD), a genome-scale metabolic model of an organism or community that the file does not name: 3 reactions.
The model file names no subsystems; reactions are grouped by the subsystem or pathway that their identifiers have in BiGG, VMH, KEGG or MetaCyc, so a group may be only a fragment of its pathway.

1. 1,4-dihydroxy-2-naphthoate octaprenyltransferase, EC 2.5.1.74
   1-4-Dihydroxy-2-naphthoate + Farnesylfarnesylgeraniol => CO2 + PPi + 2-Demethylmenaquinol 8  (cytosol)

2. 5-demethylubiquinone-8 methyltransferase, EC 2.1.1.64
   2-Octaprenyl-3-methyl-5-hydroxy-6-methoxy-1,4-benzoquinol + S-Adenosyl-L-methionine => S-Adenosyl-homocysteine + H+ + Ubiquinol-8  (cytosol)

3. 2-Octaprenyl-6-methoxy-benzoquinol methylase, EC 2.1.1.201
   S-Adenosyl-L-methionine + 2-Octaprenyl-6-methoxy-1,4-benzoquinol => S-Adenosyl-homocysteine + H+ + 2-Octaprenyl3-methyl-6-methoxy- 1,4-benzoquinol  (cytosol)

Subsystem: superpathway of chorismate metabolism